pyrimidine deoxyribonucleotides de novo biosynthesis II in an organism or community that the file does not name
Subsystem of filtered-Reactions.tbl (DriesClose/Validation-PaRMMoSaHN), a genome-scale metabolic model of an organism or community that the file does not name. It holds 16 reactions and 3 genes.

1. ATP:2'-deoxy-5-hydroxymethylcytidine-5'-diphosphate phosphotransferase, EC 2.7.4.6
   ATP + 2'-Deoxy-5-hydroxymethylcytidine-5'-diphosphate ⇌ ADP + 2'-Deoxy-5-hydroxymethylcytidine-5'-triphosphate  (cytosol)
   Genes: NOEMGP_16245

2. ATP:UDP phosphotransferase, EC 2.7.4.6
   ATP + UDP ⇌ ADP + UTP  (cytosol)
   Genes: NOEMGP_16245

3. Anaerobic Uridine desoxribonucleotide-triphosphate reductase, EC 1.1.98.6
   H+ + UTP + Formate → CO2 + H2O + dUTP  (cytosol)
   Genes: NOEMGP_05340 or NOEMGP_05855

4. ATP:dUDP phosphotransferase, EC 2.7.4.6
   ATP + dUDP ⇌ ADP + dUTP  (cytosol)
   Genes: NOEMGP_16245

5. ATP:GDP phosphotransferase, EC 2.7.4.6
   ATP + GDP ⇌ ADP + GTP  (cytosol)
   Genes: NOEMGP_16245

6. ATP:nucleoside-diphosphate phosphotransferase, EC 2.7.4.6
   ATP + NDP ⇌ ADP + NTP  (cytosol)
   Genes: NOEMGP_16245

7. ATP:CDP phosphotransferase, EC 2.7.4.6
   ATP + CDP ⇌ ADP + CTP  (cytosol)
   Genes: NOEMGP_16245

8. Anaerobic Cytosine desoxribonucleotide-triphosphate reductase, EC 1.1.98.6
   H+ + Formate + CTP → CO2 + H2O + dCTP  (cytosol)
   Genes: NOEMGP_05340 or NOEMGP_05855

9. ATP:dCDP phosphotransferase, EC 2.7.4.6
   ATP + dCDP ⇌ ADP + dCTP  (cytosol)
   Genes: NOEMGP_16245

10. ATP:IDP phosphotransferase, EC 2.7.4.6
   ATP + IDP ⇌ ADP + ITP  (cytosol)
   Genes: NOEMGP_16245

11. ATP:dADP phosphotransferase, EC 2.7.4.6
   ATP + dADP ⇌ ADP + dATP  (cytosol)
   Genes: NOEMGP_16245

12. ATP:dGDP phosphotransferase, EC 2.7.4.6
   ATP + dGDP ⇌ ADP + dGTP  (cytosol)
   Genes: NOEMGP_16245

13. ATP:dTDP phosphotransferase, EC 2.7.4.6
   ATP + dTDP ⇌ ADP + TTP  (cytosol)
   Genes: NOEMGP_16245

14. ATP:dIDP phosphotransferase, EC 2.7.4.6
   ATP + dIDP ⇌ ADP + dITP  (cytosol)
   Genes: NOEMGP_16245

15. Anaerobic Adenosine desoxribonucleotide-triphosphate reductase, EC 1.1.98.6
   H+ + ATP + Formate → CO2 + H2O + dATP  (cytosol)
   Genes: NOEMGP_05340 or NOEMGP_05855

16. Anaerobic Guanine desoxribonucleotide-triphosphate reductase, EC 1.1.98.6
   H+ + Formate + GTP → CO2 + H2O + dGTP  (cytosol)
   Genes: NOEMGP_05340 or NOEMGP_05855

Genes: NOEMGP_16245, NOEMGP_05340, NOEMGP_05855